One subsystem of Path2Models BMID000000140494, a genome-scale metabolic model of Marivirga tractuosa (strain ATCC 23168 / DSM 4126 / NBRC 15989 / NCIMB 1408 / VKM B-1430 / H-43): 2 reactions and 11 genes.
The model assigns no subsystems; reactions are grouped by the KEGG pathway of their KEGG reaction, so a group may be only a fragment of its pathway. Arrows are two-way because the pipeline did not curate directions.

reaction | equation | compartment | EC | gene rule | PMID
D-alanine:D-alanine ligase (ADP-forming) | H(+) + D-alanyl-D-alanine + ADP + phosphate ⇌ 2 D-alanine zwitterion + ATP | intracellular | 6.3.2.4 | Ftrac_0935 or MetaCyc_GI2X_951_MONOMER | -
alanine racemase | D-alanine zwitterion ⇌ L-alanine zwitterion | intracellular | 5.1.1.1 | Ftrac_0653 or Ftrac_2421 or Ftrac_3256 or MetaCyc_GI2X_733_MONOMER or MetaCyc_GI2X_1217_MONOMER or MetaCyc_GI2X_2455_MONOMER or MetaCyc_GI2X_3297_MONOMER or MetaCyc_GI2X_662_MONOMER or MetaCyc_GI2X_3299_MONOMER | -

Subsystem: D-Alanine metabolism